Inositol phosphate metabolism in Enterococcus faecalis 12030
Subsystem of AGORA2 Enterococcus faecalis 12030, a genome-scale metabolic model of Enterococcus faecalis 12030, version 2.01. It holds 9 reactions and 6 genes.

reaction | equation | compartment | EC | gene rule | PMID
Myo-Inositol 1-Phosphatase | H2O + 1D-myo-inositol 1-phosphate(2-) => myo-inositol + phosphate | cytosol | 3.1.3.25 | WM5_RS16425 | -
inositol 2 dehydrogenase | myo-inositol + NAD+ => 2-Inosose + H+ + NADH | cytosol | 1.1.1.18 | WM5_RS15850 | -
2-Inosose dehydratase | 2-Inosose => D-2,3-Diketo 4-deoxy-epi-inositol + H2O | cytosol | 4.2.1.44 | WM5_RS15845 | -
D-2,3-Diketo 4-deoxy-epi-inositol dehydratase | D-2,3-Diketo 4-deoxy-epi-inositol + H2O => 2-deoxy-5-keto-D-gluconic acid + H+ | cytosol | 3.7.1 | WM5_RS15870 | -
5-deoxy-glucuronate isomerase (EC 5.3.1.-) | 5-Deoxy glucuronic acid <=> 2-deoxy-5-keto-D-gluconic acid | cytosol | 5.3.1.30 | WM5_RS15865 | -
2-Deoxy-5-Keto-D-gluconate kinase | ATP + 2-deoxy-5-keto-D-gluconic acid => ADP + 6-phosphonato-5-dehydro-2-deoxy-D-gluconate(3-) + H+ | cytosol | 2.7.1.92 | WM5_RS15875 and WM5_RS15865 | -
D-2,3-Dikety 4-deoxy-epi-inisitol dehydratase | D-2,3-Diketo 4-deoxy-epi-inositol + H2O => 5-Deoxy glucuronic acid + H+ | cytosol | 3.7.1.22 | WM5_RS15870 | -
Myo-Inositol 3-Phosphatase | H2O + 1D-myo-inositol 3-phosphate(2-) => myo-inositol + phosphate | cytosol | 3.1.3.25 | WM5_RS16425 | -
Myo-Inositol 4-Phosphatase | H2O + 1D-myo-inositol 4-phosphate(2-) => myo-inositol + phosphate | cytosol | 3.1.3.25 | WM5_RS16425 | -

Genes: WM5_RS15845, WM5_RS15865, WM5_RS15875, WM5_RS15870, WM5_RS15850, WM5_RS16425